Vitamin A metabolism in Salmonella enterica subsp enterica serovar Agona str 51 E 09
Subsystem of AGORA2 Salmonella enterica subsp enterica serovar Agona str 51 E 09, a genome-scale metabolic model of Salmonella enterica subsp enterica serovar Agona str 51 E 09, version 2.01. It holds 4 reactions and 8 genes.

1. Retinol Dehydrogenase (All-Trans) (RDH1), EC 1.1.1.1, 1.1.1.105
   Nicotinamide adenine dinucleotide + All-trans-Retinol <-> proton + Nicotinamide adenine dinucleotide - reduced + All-trans-Retinal  (cytosol)
   Genes: WP_000152567.1 or SA51_RS15175 or WP_000864936.1 or SA51_RS22125 or SA51_RS14265

2. Retinol Isomerase (11-Cis) (RETI1), EC 5.2.1.7
   All-trans-Retinol <-> 11-cis-retinol  (cytosol)
   Genes: WP_001216339.1

3. Long-Chain-Alcohol O-Fatty-Acyltransferase (HMR_6671), EC 2.3.1.75, 2.3.1.76, 2.3.1.135
   Palmitoyl-CoA (n-C16:0CoA) + 11-cis-retinol <-> 11-Cis-Retinyl-Palmitate + Coenzyme A  (cytosol)
   Genes: SA51_RS16895 or WP_000086692.1

4. Acyl-CoA:retinol O-acyltransferase (RTNLAT)
   Acyl coenzyme A + All-trans-Retinol <-> Retinyl Ester + Coenzyme A + proton  (cytosol)
   Genes: SA51_RS16895 or WP_000086692.1